One subsystem of AGORA2 Salmonella enterica subsp enterica serovar Typhimurium str STm11, a genome-scale metabolic model of Salmonella enterica subsp enterica serovar Typhimurium str STm11, version 2.01: 5 reactions and 6 genes.

1. Dimethylallyltranstransferase, EC 2.5.1.1
   Dimethylallyl diphosphate + Isopentenyl diphosphate -> Geranyl diphosphate + Diphosphate  (cytosol)
   Genes: (B579_RS44605 or WP_000348074.1) and unknown genes and (WP_001047354.1 or B579_RS45160)

2. Geranyltranstransferase, EC 2.5.1.10
   Geranyl diphosphate + Isopentenyl diphosphate -> Farnesyl diphosphate + Diphosphate  (cytosol)
   Genes: unknown genes and (WP_000348074.1 or B579_RS44605) and (B579_RS45160 or WP_001047354.1)) or (WP_000348074.1 or B579_RS44605)

3. Farnesyltranstransferase, EC 2.5.1.29
   Farnesyl diphosphate + Isopentenyl diphosphate -> 2-trans,6-trans,10-trans-geranylgeranyl diphosphate(3-) + Diphosphate  (cytosol)
   Genes: B579_RS45160 or WP_001047354.1

4. Farnesyltranstransferase (Trans, Trans, Cis-Geranylgeranyl Diphosphate-Generating), EC 2.5.1.-
   Farnesyl diphosphate + Isopentenyl diphosphate -> Diphosphate + trans,trans,cis-Geranylgeranyl diphosphate  (cytosol)
   Genes: B579_RS34840

5. Squalene epoxidase (nad[c])
   H+ + NADH + O2 + squalene -> (S)-2,3-epoxysqualene + H2O + NAD+  (cytosol)
   Genes: WP_000007301.1

Genes: B579_RS44605, WP_000348074.1, WP_001047354.1, B579_RS45160, B579_RS34840, WP_000007301.1

Subsystem: Cholesterol metabolism